Lactobacillus_rhamnosus_GG_SEED_model (chan-csu/modelEcnLggExoMetabolomes): Reactions with no subsystem (part 1 of 2)
Organism: Lacticaseibacillus rhamnosus GG
402 reactions and 83 genes.

reaction | equation | compartment | EC | gene rule | PMID
ATPM: ATP phosphohydrolase (protein-secreting) | H2O + ATP → ADP + Phosphate + H+ | cytosol | 3.6.1.3, 3.6.1.5, 3.6.1.8, 3.6.1.15, 3.6.3.1, 3.6.3.2, 3.6.3.3, 3.6.3.4, 3.6.3.5, 3.6.3.6, 3.6.3.7, 3.6.3.8, 3.6.3.9, 3.6.3.10, 3.6.3.11, 3.6.3.12, 3.6.3.14, 3.6.3.15, 3.6.3.16, 3.6.3.17, 3.6.3.18, 3.6.3.19, 3.6.3.20, 3.6.3.21, 3.6.3.22, 3.6.3.23, 3.6.3.24, 3.6.3.25, 3.6.3.26, 3.6.3.27, 3.6.3.28, 3.6.3.29, 3.6.3.30, 3.6.3.31, 3.6.3.32, 3.6.3.33, 3.6.3.34, 3.6.3.35, 3.6.3.36, 3.6.3.37, 3.6.3.38, 3.6.3.39, 3.6.3.40, 3.6.3.41, 3.6.3.42, 3.6.3.43, 3.6.3.44, 3.6.3.46, 3.6.3.47, 3.6.3.48, 3.6.3.49, 3.6.3.50, 3.6.3.51, 3.6.3.52, 3.6.3.53, 3.6.4.1, 3.6.4.2, 3.6.4.3, 3.6.4.4, 3.6.4.5, 3.6.4.6, 3.6.4.7, 3.6.4.8, 3.6.4.9, 3.6.4.10, 3.6.4.11, 3.6.1.- | unknown gene | -
UMPK: ATP:nucleoside-phosphate phosphotransferase | ATP + H+ + UMP ⇌ ADP + UDP | cytosol | 2.7.4.4, 2.7.4.14, 2.7.4.22, 2.7.4.- | LGG_RS07820 | -
rxn00378: Sulfite:ferricytochrome-c oxidoreductase | H2O + 2 Cytochrome c3+ + Sulfite ⇌ Sulfate + 3 H+ + 2 Cytochrome c2+ | cytosol | 1.8.2.1 | unknown gene | -
bio1: Biomass | 34.7965 H2O + 40.1701 ATP + 0.005623 NAD + 0.005623 NADP + 0.005623 CoA + 0.005623 FAD + 0.005623 Pyridoxal phosphate + 0.005623 S-Adenosyl-L-methionine + 0.256013 L-Glutamate + 0.005623 Mn2+ + 0.595803 Glycine + 0.005623 Zn2+ + 0.500058 L-Alanine + 0.209101 GTP + 0.333546 L-Lysine + 0.234679 L-Aspartate + 0.005623 Sulfate + 0.288275 L-Arginine + 0.129877 CTP + 0.256013 L-Glutamine + 0.209702 L-Serine + 0.005623 TPP + 0.005623 Cu2+ + 0.149341 L-Methionine + 0.140267 UTP + 0.005623 Ca2+ + 0.055157 L-Tryptophan + 0.180562 L-Phenylalanine + 0.134251 L-Tyrosine + 0.08898 L-Cysteine + 0.005623 Tetrahydrofolate + 0.005623 Cl- + 0.438657 L-Leucine + 0.012552 dATP + 0.092623 L-Histidine + 0.215426 L-Proline + 0.234679 L-Asparagine + 0.005623 Co2+ + 0.411598 L-Valine + 0.246647 L-Threonine + 0.005623 10-Formyltetrahydrofolate + 0.005623 K+ + 0.005623 Riboflavin + 0.010943 dGTP + 0.005623 Mg + 0.005623 Spermidine + 0.282551 L-Isoleucine + 0.005623 5-Methyltetrahydrofolate + 0.010943 dCTP + 0.012552 TTP + 0.092476 Bactoprenyl diphosphate + 0.005623 Iron (Fe3+) + 0.005623 ACP + 0.092476 Peptidoglycan polymer (n subunits) + 0.005623 Fe2+ → 40 ADP + 39.9944 Phosphate + 0.602394 PPi + 40 H+ + Biomass + 0.005623 apo-ACP + 0.092476 Peptidoglycan polymer (n-1 subunits) | cytosol | - | - | -
rxn00465: L-Citrulline N5-carbamoyldihydrolase | H2O + 2 H+ + Citrulline ⇌ CO2 + NH3 + Ornithine | cytosol | 3.5.1.20 | unknown gene | -
TR_orn | Ornithine [cytosol] ⇌ Ornithine [extracellular space] | several | - | - | -
SSALx: Succinate-semialdehyde:NAD+ oxidoreductase | H2O + NAD + 4-Oxobutanoate ⇌ 2 H+ + NADH + Succinate | cytosol | 1.2.1.16, 1.2.1.24 | LGG_RS10955 | -
SSALy: Succinate-semialdehyde:NADP+ oxidoreductase | H2O + NADP + 4-Oxobutanoate ⇌ 2 H+ + NADPH + Succinate | cytosol | 1.2.1.16 | LGG_RS10955 | -
TR_succ | Succinate [cytosol] ⇌ Succinate [extracellular space] | several | - | - | -
MAN6PI: D-Mannose-6-phosphate ketol-isomerase | D-mannose-6-phosphate ⇌ D-fructose-6-phosphate | cytosol | 5.3.1.8 | LGG_RS01585 | -
TKT2: D Fructose 6 phosphate D glyceraldehyde 3 phosphate glycolaldehyde transferase | D-fructose-6-phosphate + Glyceraldehyde3-phosphate ⇌ D-Erythrose4-phosphate + D-Xylulose5-phosphate | cytosol | 2.2.1.1 | LGG_RS01950 or LGG_RS01955 | -
TKT1: Sedoheptulose 7 phosphate D glyceraldehyde 3 phosphate glycolaldehyde transferase | Glyceraldehyde3-phosphate + Sedoheptulose7-phosphate ⇌ ribose-5-phosphate + D-Xylulose5-phosphate | cytosol | 2.2.1.1 | LGG_RS01950 or LGG_RS01955 | -
2LDA: 3 methyl 2 oxobutanoate NAD plus oxidoreductase CoA mehtylpropanoylating | NAD + CoA + 3-Methyl-2-oxobutanoate ⇌ CO2 + NADH + Isobutyryl-CoA | cytosol | - | unknown gene | -
OMCDC: 2-Oxo-4-methyl-3-carboxypentanoate decarboxylation | H+ + 2-isopropyl-3-oxosuccinate → CO2 + 4MOP | cytosol | 1.1.1.85 | unknown gene | -
2HXICDH: D-2-hydroxyisocaproate dehydrogenase | H+ + NADH + 4MOP ⇌ NAD + D-2-hydroxyisocaproate | cytosol | 1.1.1.345 | GAPFILLING | -
TR_2hxic__D | D-2-hydroxyisocaproate [cytosol] ⇌ 2hxic__D [extracellular space] | several | - | - | -
TR_4mop | 4MOP [cytosol] ⇌ 4-Methyl-2-oxopentanoate [extracellular space] | several | - | - | -
DCD1_1: dCMP aminohydrolase | H2O + H+ + dCMP → NH3 + dUMP | cytosol | 3.5.4.12 | LGG_RS07120 | -
ARO7: Chorismate pyruvatemutase | Chorismate ⇌ Prephenate | cytosol | - | unknown gene | -
PHA2: prephenate hydro lyase decarboxylating phenylpyruvate forming | H+ + Prephenate ⇌ H2O + CO2 + Phenylpyruvate | cytosol | - | unknown gene | -
PHLAC: phenyllactate dehydrogenase | NAD + phenyllactate ⇌ H+ + NADH + Phenylpyruvate | cytosol | 1.1.1.110 | GAPFILLING | -
TR_phpyr | Phenylpyruvate [cytosol] ⇌ Phenylpyruvate [extracellular space] | several | - | - | -
rxn01439: ATP:D-glucosamine phosphotransferase | ATP [cytosol] + GLUM [extracellular space] → ADP [cytosol] + H+ [cytosol] + D-Glucosamine phosphate [cytosol] | several | 2.7.1.1, 2.7.1.8 | LGG_RS06575 | -
AADSACYCL: 2-Aminoadipate 6-semialdehyde | 2-Aminoadipate 6-semialdehyde → H2O + H+ + delta1-Piperideine-6-L-carboxylate | cytosol | 1.2.1.31, 1.4.1.18 | unknown gene | -
G1PTMT: dTTP alpha D glucose 1 phosphate thymidylyltransferase | TTP + Glucose-1-phosphate ⇌ PPi + dTDPglucose | cytosol | - | LGG_RS09630 | -
rxn01792: Pantothenate amidohydrolase | H2O + PAN ⇌ beta-Alanine + Pantoate | cytosol | 3.5.1.22 | unknown gene | -
TDPDRE: dTDP 4 dehydro 6 deoxy D glucose 3 5 epimerase | dTDP-4-oxo-6-deoxy-D-glucose ⇌ dTDP-4-oxo-L-rhamnose | cytosol | 5.1.3.13 | LGG_RS09625 or LGG_RS09815 | -
TDPDRR: dTDP 6 deoxy L mannose NADP plus 4 oxidoreductase | NADP + dTDP-rhamnose ⇌ H+ + NADPH + dTDP-4-oxo-L-rhamnose | cytosol | 1.1.1.133 | LGG_RS09615 | -
G5SADr: L-glutamate 5-semialdehyde dehydratase (spontaneous) | L-Glutamate5-semialdehyde → H2O + H+ + 1-Pyrroline-5-carboxylate | cytosol | - | unknown gene | -
P5CD: S 1 pyrroline 5 carboxylate NAD plus oxidoreductase | 2 H2O + NAD + 1-Pyrroline-5-carboxylate ⇌ L-Glutamate + H+ + NADH | cytosol | 1.2.1.88, 1.5.1.12 | unknown gene | -
HISTA: Histidine transaminase | L-Histidine + 2-Oxoglutarate ⇌ L-Glutamate + imidazole-pyruvate | cytosol | - | LGG_RS10405 | -
KYNAKGAT: kynurenine aminotransferase | 2-Oxoglutarate + L-kynurenine ⇌ L-Glutamate + 4-(2-aminophenyl)-2,4-dioxobutanoate | cytosol | 2.6.1.7 | GAPFILLING | -
KYNATESYN: 4-(2-aminophenyl)-2,4-dioxobutanoate dehydration (spontaneous) | 4-(2-aminophenyl)-2,4-dioxobutanoate → H2O + H+ + kynurenate | cytosol | - | none (spontaneous) | -
TR_kynate | kynurenate [cytosol] ⇌ 4-Hydroxy-2-quinolinecarboxylic acid [extracellular space] | several | - | - | -
IMLACDH: imidazole-lactate dehydrogenase | H+ + NADH + imidazole-pyruvate ⇌ NAD + imidazole lactate | cytosol | - | GAPFILLING | -
TR_imzlac | imidazole lactate [cytosol] ⇌ imzlac [extracellular space] | several | - | - | -
AOBUTDs: L-2-amino-3-oxobutanoate decarboxylation (spontaneous) | H+ + L-2-Amino-acetoacetate → CO2 + Aminoacetone | cytosol | 1.1.1.381 | unknown gene | -
AOXHEXCYCL: 6-Amino-2-oxohexanoate cyclation | 2-Oxo-6-aminocaproate → H2O + H+ + delta1-Piperideine-2-carboxylate | cytosol | - | unknown gene | -
rxn03012 | L-2-Amino-6-oxopimelate → H2O + H+ + tetrahydrodipicolinate | cytosol | 3.5.99.- | unknown gene | -
UGMDDS: UDP-N-acetylmuramoyl-L-alanyl-D-glutamyl-meso-2,6- | ATP + Ala-Ala + UDP-N-acetylmuramoyl-L-alanyl-D-gamma-glutamyl-meso-2-6-diaminopimelate → ADP + Phosphate + H+ + UDP-N-acetylmuramoyl-L-alanyl-D-glutamyl-6-carboxy-L-lysyl-D-alanyl- D-alanine | cytosol | 6.3.2.10, 6.3.2.15 | LGG_RS12150 | -
URFGTT | S-Adenosyl-L-methionine + 2-Octaprenyl-6-methoxy-1,4-benzoquinone → H+ + S-Adenosyl-homocysteine + 2-Octaprenyl-3-methyl-6-methoxy-1,4-benzoquinone | cytosol | 2.1.1.- | LGG_RS02530 | -
SAMHISTA: histamine N-methyltransferase | S-Adenosyl-L-methionine + histamine ⇌ H+ + S-Adenosyl-homocysteine + methylhistamine | cytosol | 2.1.1.8 | GAPFILLING | -
GACMTRc: guanidinoacetate N-methyltransferase | S-Adenosyl-L-methionine + guanidinoacetate ⇌ H+ + S-Adenosyl-homocysteine + creatine | cytosol | 2.1.1.2 | GAPFILLING | -
TR_ahcys | S-Adenosyl-homocysteine [cytosol] ⇌ S-Adenosyl-L-homocysteine [extracellular space] | several | - | - | -
CRTNh: creatininase | H2O + creatinine ⇌ creatine | cytosol | 3.5.2.10 | GAPFILLING | -
CREATh: creatinase | H2O + creatine ⇌ Urea + sarcosine | cytosol | 3.5.3.3 | GAPFILLING | -
SARDH: sarcosine dehydrogenase | FAD + Tetrahydrofolate + sarcosine ⇌ Glycine + FADH2 + 5-10-Methylenetetrahydrofolate | cytosol | 1.5.8.3 | GAPFILLING | -
DIP5_5: glycine transport in/out via proton symport | Glycine [extracellular space] + H+ [extracellular space] ⇌ Glycine [cytosol] + H+ [cytosol] | several | - | LGG_RS04780 | -
GTHS: glutathione synthase | ATP + Glycine + gamma-Glutamylcysteine → ADP + Phosphate + H+ + GSH | cytosol | 6.3.2.3 | GAPFILLING | -
GPX1: glutathione hydrogen peroxide oxidoreductase | H2O2 + 2 GSH → 2 H2O + Oxidized glutathione | cytosol | - | LGG_RS04120 | -
TR_creat | creatine [cytosol] ⇌ Creatine cytosol [extracellular space] | several | - | - | -
TR_mhista | methylhistamine [cytosol] ⇌ N-Methylhistamine [extracellular space] | several | - | - | -
rxn04132 | H2O + 5-Hydroxyisourate → 2 H+ + CO2 + (R)-Allantoin | cytosol | - | unknown gene | -
rxn04133 | H2O + 5-Hydroxyisourate → 2 H+ + CO2 + Allantoin | cytosol | - | unknown gene | -
TR_alltn | Allantoin [cytosol] ⇌ Allantoin [extracellular space] | several | - | - | -
rxn04456 | 5-Hydroxy-2-oxo-4-ureido-2,5-dihydro-1H-imidazole-5-carboxylate → H+ + CO2 + Allantoin | cytosol | 4.1.1.- | unknown gene | -
rxn04457 | 5-Hydroxy-2-oxo-4-ureido-2,5-dihydro-1H-imidazole-5-carboxylate → H+ + CO2 + (R)-Allantoin | cytosol | - | unknown gene | -
rxn04674 | S-Adenosyl-L-methionine + Demethylphylloquinone → H+ + S-Adenosyl-homocysteine + Vitamin K1 | cytosol | 2.1.1.- | LGG_RS02530 | -
CPPPGO2: coproporphyrinogen III S adenosyl L methionine oxidoreductasedecarboxylating | 2 S-Adenosyl-L-methionine + CoproporphyrinogenIII ⇌ 2 L-Methionine + 2 CO2 + ProtoporphyrinogenIX + 2 5'-Deoxyadenosine | cytosol | 1.3.98.3, 1.3.99.22 | LGG_RS07730 | -
rxn05064: carbamate hydro-lyase | 2 H+ + Carbamate ⇌ CO2 + NH3 | cytosol | 4.2.1.104 | unknown gene | -
SPONT1: rxn05116 | H+ + 2-Amino-3-oxo-4-phosphonooxybutyrate → CO2 + 3-Amino-2-oxopropyl phosphate | cytosol | - | unknown gene | -
PTRCabc: Putrescine-ABC transport | H2O [cytosol] + ATP [cytosol] + Putrescine [extracellular space] → ADP [cytosol] + Phosphate [cytosol] + H+ [cytosol] + Putrescine [cytosol] | several | 3.6.3.31 | LGG_RS04645 and LGG_RS04650 and LGG_RS04655 and LGG_RS04660 | -
PROabc: L-Proline-ABC transport | H2O [cytosol] + ATP [cytosol] + L-Proline [extracellular space] → L-Proline [cytosol] + ADP [cytosol] + Phosphate [cytosol] + H+ [cytosol] | several | - | LGG_RS12495 and LGG_RS12500 | -
SPMDabc: Spermidine-ABC transport | H2O [cytosol] + ATP [cytosol] + Spermidine [extracellular space] → Spermidine [cytosol] + ADP [cytosol] + Phosphate [cytosol] + H+ [cytosol] | several | 3.6.3.31 | LGG_RS04645 and LGG_RS04650 and LGG_RS04655 and LGG_RS04660 | -
SPMDAT1: spermidine N1-acetyltransferase | Spermidine + Acetyl-CoA → CoA + H+ + N1-acetylspermidine | cytosol | 2.3.1.57 | GAPFILLING | -
SPMDAT12: N1-acetylspermidine acetyltransferase | Acetyl-CoA + N1-acetylspermidine → CoA + H+ + N1,N8-diacetylspermidine | cytosol | - | GAPFILLING | -
TR_CE1059 | N1,N8-diacetylspermidine [cytosol] ⇌ N1,N8-diacetylspermidine [extracellular space] | several | - | - | -
TR_N1aspmd | N1-acetylspermidine [cytosol] ⇌ N1-Acetylspermidine [extracellular space] | several | - | - | -
SPMDAT2: spermidine N8-acetyltransferase | Spermidine + Acetyl-CoA → CoA + H+ + N8-acetylspermidine | cytosol | 2.3.1.57 | GAPFILLING | -
SPMDAT21: N8-acetylspermidine acetyltransferase | Acetyl-CoA + N8-acetylspermidine → CoA + H+ + N1,N8-diacetylspermidine | cytosol | - | GAPFILLING | -
FE3abc: Fe3+-ABC transport | H2O [cytosol] + ATP [cytosol] + Iron (Fe3+) [extracellular space] → Iron (Fe3+) [cytosol] + ADP [cytosol] + Phosphate [cytosol] + H+ [cytosol] | several | 3.6.3.30 | unknown gene | -
CITt2: citrate uptake | H+ [extracellular space] + Citrate [extracellular space] ⇌ H+ [cytosol] + Citrate [cytosol] | several | - | unknown gene | -
AGC1_2: Aspartate-H+ symport | L-Aspartate [extracellular space] + H+ [extracellular space] ⇌ L-Aspartate [cytosol] + H+ [cytosol] | several | - | unknown gene | -
AGP1_7: Branched chain amino acid:H+ symporter (Leucine) | H+ [extracellular space] + L-Leucine [extracellular space] ⇌ L-Leucine [cytosol] + H+ [cytosol] | several | - | LGG_RS01415 or LGG_RS02730 | -
AGP1_6: Branched chain amino acid:H+ symporter (Isoleucine) | H+ [extracellular space] + L-Isoleucine [extracellular space] ⇌ L-Isoleucine [cytosol] + H+ [cytosol] | several | - | LGG_RS01415 or LGG_RS02730 | -
FOLt: Folate transport via proton simport | H+ [extracellular space] + Folate [extracellular space] ⇌ H+ [cytosol] + Folate [cytosol] | several | - | unknown gene | -
AGP1_5: HISt2 | H+ [extracellular space] + L-Histidine [extracellular space] ⇌ L-Histidine [cytosol] + H+ [cytosol] | several | - | unknown gene | -
HISDr: Histidase | L-Histidine ⇌ NH3 + urocanate | cytosol | 4.2.1.49 | GAPFILLING | -
URCN: Urocanase | H2O + urocanate ⇌ 4-imidazolone-5-proanoate | cytosol | 4.2.1.49 | GAPFILLING | -
IZPDH: 4-imidazolone-5-propanoate dehydrogenase | H2O + NAD + 4-imidazolone-5-proanoate ⇌ H+ + NADH + Hydantoin-5-propionate | cytosol | 1.17.1.- | GAPFILLING | -
IZPO: 4-imidazolone-5-propanoate oxidase | H2O + O2 + 4-imidazolone-5-proanoate ⇌ H2O2 + Hydantoin-5-propionate | cytosol | 1.17.3.- | GAPFILLING | 13960896
TR_hdtppn | Hydantoin-5-propionate [cytosol] ⇌ hdtppn [extracellular space] | several | - | - | -
IZPN: imidazolonepropionase | H2O + 4-imidazolone-5-proanoate ⇌ N-Formimino-L-glutamate | cytosol | 2.6.1.38 | GAPFILLING | -
TR_forglu | N-Formimino-L-glutamate [cytosol] ⇌ N-Formimidoyl-L-glutamate [extracellular space] | several | - | - | -
HISDC: histidine decarboxylase | L-Histidine + H+ → CO2 + histamine | cytosol | 4.1.1.22 | GAPFILLING | -
HISTAO: diamine oxidase | H2O + O2 + histamine → NH3 + H2O2 + imidazole acetaldehyde | cytosol | 1.4.3.22 | GAPFILLING | -
IMACTD: imidazole acetaldehyde dehydrogenase | H2O + NAD + imidazole acetaldehyde → 2 H+ + NADH + imidazole acetate | cytosol | 1.2.1.3 | GAPFILLING | -
TR_im4ac | imidazole acetate [cytosol] ⇌ Imidazole-4-acetate [extracellular space] | several | - | - | -
TR_hista | histamine [cytosol] ⇌ Histamine extracellular [extracellular space] | several | - | - | -
H2Ot: H2Ot5 | H2O [cytosol] → H2O [extracellular space] | several | - | unknown gene | -
rxn05433: 4-methyl-trans-hex-2-enoyl-ACP:NAD+ oxidoreductase (A-specific) | H+ + NADH + 4-methyl-trans-hex-2-enoyl-ACP → NAD + 4-methyl-hexanoyl-ACP | cytosol | 1.3.1.0 | unknown gene | -
rxn05437: 12-methyl-trans-tetra-dec-2-enoyl-ACP:NAD+ oxidoreductase (A-specific) | H+ + NADH + 12-methyl-trans-tetra-dec-2-enoyl-ACP → NAD + 12-methyl-tetra-decanoyl-ACP | cytosol | 1.3.1.0 | unknown gene | -
rxn05440: 7-methyl-trans-oct-2-enoyl-ACP:NAD+ oxidoreductase (A-specific) | H+ + NADH + 7-methyl-trans-oct-2-enoyl-ACP → NAD + 7-methyl-octanoyl-ACP | cytosol | 1.3.1.0 | unknown gene | -
rxn05443: 13-methyl-trans-tetra-dec-2-enoyl-ACP:NAD+ oxidoreductase (A-specific) | H+ + NADH + 13-methyl-trans-tetra-dec-2-enoyl-ACP → NAD + 13-methyl-tetra-decanoyl-ACP | cytosol | 1.3.1.0 | unknown gene | -
CO2t: CO2 transport via diffusion | CO2 [extracellular space] ⇌ CO2 [cytosol] | several | - | unknown gene | -
O2t: O2 transport via diffusion | O2 [extracellular space] ⇌ O2 [cytosol] | several | - | unknown gene | -
ACt2pp: acetate transport in/out via proton symport | Acetate [extracellular space] + H+ [extracellular space] ⇌ H+ [cytosol] + Acetate [cytosol] | several | - | unknown gene | -
AHSERL2: O acetyl L homoserine hydrogen sulfide S 3 amino 3 carboxypropyltransferase | H2S + O-Acetyl-L-homoserine ⇌ Acetate + Homocysteine | cytosol | 2.5.1.49 | LGG_RS02685 | -
rxn03504: N-Acetyl-D-galactosamine 6-phosphate amidohydrolase | H2O + N-Acetyl-D-galactosamine 6-phosphate ⇌ Acetate + D-Galactosamine 6-phosphate | cytosol | 3.5.1.25 | LGG_RS08955 | -
ACACCT: acetoacetyl-CoA transferase | Acetyl-CoA + acetoacetate ⇌ Acetoacetyl-CoA + Acetate | cytosol | 2.8.3.9 | GAPFILLING | -
rxn11877 | H2O + D-Galactosamine 6-phosphate → NH3 + D-Tagatose 6-phosphate | cytosol | 5.3.1.- | unknown gene | -
BHMT: Betaine-homocysteine S-methyltransferase | Homocysteine + BET → L-Methionine + N,N-dimethylglycine | cytosol | 2.1.1.5 | GAPFILLING | -
DMGDH: Dimethylglycine dehydrogenase | FAD + Tetrahydrofolate + N,N-dimethylglycine → FADH2 + 5-10-Methylenetetrahydrofolate + sarcosine | cytosol | 1.5.8.4 | GAPFILLING | -
AGP1_2: L-alanine transport in via proton symport | L-Alanine [extracellular space] + H+ [extracellular space] ⇌ L-Alanine [cytosol] + H+ [cytosol] | several | - | unknown gene | -
AGP1_3: L-asparagine transport in via proton symport | H+ [extracellular space] + L-Asparagine [extracellular space] ⇌ L-Asparagine [cytosol] + H+ [cytosol] | several | - | unknown gene | -
CD2abc1: cadmium transport out via ABC system | H2O [cytosol] + ATP [cytosol] + Cd2+ [cytosol] → ADP [cytosol] + Phosphate [cytosol] + H+ [cytosol] + Cd2+ [extracellular space] | several | 3.6.3.3, 3.6.3.46 | LGG_RS08675 or LGG_RS00670 | -
AGP1_11: L-valine transport in via proton symport | H+ [extracellular space] + L-Valine [extracellular space] ⇌ L-Valine [cytosol] + H+ [cytosol] | several | - | LGG_RS01415 or LGG_RS02730 | -
rxn05909: L-Serine hydro-lyase (adding homocysteine) | L-Serine + H+ + H2S ⇌ H2O + L-Cysteine | cytosol | 4.2.1.22 | LGG_RS05825 and LGG_RS05830 | -
BAP2_1: L-cysteine reversible transport via proton symport | H+ [extracellular space] + L-Cysteine [extracellular space] ⇌ L-Cysteine [cytosol] + H+ [cytosol] | several | - | unknown gene | -
ASCBPL: L-ascorbate 6-phosphate lactonase | H2O + L-Ascorbate 6-phosphate → 3-keto-L-gulonate-6-phosphate | cytosol | 3.1.1.- | LGG_RS13065 | -
GAP1_20: L-lysine reversible transport via proton symport | L-Lysine [extracellular space] + H+ [extracellular space] → L-Lysine [cytosol] + H+ [cytosol] | several | - | LGG_RS02260 or LGG_RS09125 | -
AMMQT8_2: S-adenosylmethione:2-demethylmenaquinone methyltransferase | S-Adenosyl-L-methionine + 2-Demethylmenaquinone 8 → H+ + S-Adenosyl-homocysteine + Menaquinone 8 | cytosol | - | LGG_RS02530 | -
NADH7: NADH dehydrogenase menaquinone 8 2 protons | 3 H+ [cytosol] + NADH [cytosol] + Menaquinone 8 [cytosol] → NAD [cytosol] + 2 H+ [extracellular space] + Menaquinol 8 [cytosol] | several | 1.6.5.3 | LGG_RS01045 | -
HG2abcpp: Mercury (Hg+2) ABC transporter | H2O [cytosol] + ATP [cytosol] + Hg2+ [cytosol] → ADP [cytosol] + Phosphate [cytosol] + H+ [cytosol] + Hg2+ [extracellular space] | several | - | LGG_RS08675 or LGG_RS00670 | -
rxn10344: Lead (Pb+2) ABC transporter | H2O [cytosol] + ATP [cytosol] + Pb [cytosol] → ADP [cytosol] + Phosphate [cytosol] + H+ [cytosol] + Pb [extracellular space] | several | - | LGG_RS08675 or LGG_RS00670 | -
CA2abc: calcium transport via ABC system | H2O [cytosol] + ATP [cytosol] + Ca2+ [extracellular space] → Ca2+ [cytosol] + ADP [cytosol] + Phosphate [cytosol] + H+ [cytosol] | several | 3.6.3, 3.6.3.8 | unknown gene | -
MG2abc: magnesium transport via ABC system | H2O [cytosol] + ATP [cytosol] + Mg [extracellular space] → Mg [cytosol] + ADP [cytosol] + Phosphate [cytosol] + H+ [cytosol] | several | 3.6.3.2 | unknown gene | -
C180SN: Fatty acid biosynthesis n C18 0 | 23 H+ + 16 NADPH + Acetoacetyl-ACP + 7 Malonyl-acyl-carrierprotein- → 8 H2O + 16 NADP + 7 ACP + 7 CO2 + stearoyl-[ACP] | cytosol | - | unknown gene | -
FA100ACPH: multifunctional acyl-CoA thioesterase (n-C12:0) | H2O + Decanoyl-ACP ⇌ ACP + H+ + decanoate | cytosol | 3.1.2.14 | GAPFILLING | -
FA120ACPH: multifunctional acyl-CoA thioesterase (n-C12:0) | H2O + Dodecanoyl-ACP ⇌ ACP + H+ + laurate (dodecanoate) | cytosol | 3.1.2.14 | GAPFILLING | -
FA201ACPH: multifunctional acyl-CoA thioesterase (n-C20:0) | H2O + (5Z)-icosenoyl-[acyl-carrier protein] ⇌ ACP + H+ + (5Z)-eicosenoate | cytosol | 3.1.2.14 | GAPFILLING | -
TR_5zeicos | (5Z)-eicosenoate [cytosol] ⇌ 5zeicos [extracellular space] | several | - | - | -
FA161ACPH: multifunctional acyl-CoA thioesterase (n-C16:1) | H2O + Hexadecenoyl-ACP ⇌ ACP + H+ + hexadecenoate | cytosol | 3.1.2.14 | GAPFILLING | -
FACOAEVACC: multifunctional acyl-CoA thioesterase (nC18:1) | H2O + Octadecenoyl-ACP ⇌ ACP + H+ + cis-vaccenate (n-C18:1) | cytosol | 3.1.2.14 | GAPFILLING | -
TR_vacc | cis-vaccenate (n-C18:1) [cytosol] ⇌ Vaccenic acid [extracellular space] | several | - | - | -
FAHX120: Fatty acid hydroxylation (n-C12:0) | H2O + FAD + laurate (dodecanoate) → FADH2 + 3-hydroxylaurate | cytosol | - | GAPFILLING | -
FAHX100: Fatty acid hydroxylation (n-C10:0) | H2O + FAD + decanoate → FADH2 + 3-hydroxydecanoate | cytosol | - | GAPFILLING | -
3OAS200: 3-oxoacyl-[acyl-carrier-protein] synthase (n-C20:0) | H+ + Malonyl-acyl-carrierprotein- + stearoyl-[ACP] → ACP + CO2 + 3-oxoicosanoyl-[acyl-carrier protein] | cytosol | 2.3.1.179 | LGG_RS10180 | -
3OAR200: 3-oxoacyl-[acyl-carrier-protein] reductase (n-C20:0) | H+ + NADPH + 3-oxoicosanoyl-[acyl-carrier protein] → NADP + (3R)-3-hydroxy-arachidoyl-[acyl-carrier protein] | cytosol | 1.1.1.100 | LGG_RS04245 or LGG_RS10185 | -
3HAD200: 3-hydroxyacyl-[acyl-carrier-protein] dehydratase (n-C20:0) | (3R)-3-hydroxy-arachidoyl-[acyl-carrier protein] → H2O + trans-arachido-2-enoyl-[acyl-carrier protein] | cytosol | 4.2.1.59 | LGG_RS10215 or LGG_RS10170 | -
EAR200x: Enoyl-[acyl-carrier-protein] reductase (NADH) (n-C20:0) | H+ + NADH + trans-arachido-2-enoyl-[acyl-carrier protein] → NAD + icosanoyl-ACP (n-C20:0) | cytosol | 1.3.1.9 | LGG_RS10195 | -
TARACHAI: trans-arachido-2-enoyl-ACP isomerase | trans-arachido-2-enoyl-[acyl-carrier protein] ⇌ (5Z)-icosenoyl-[acyl-carrier protein] | cytosol | 5.3.3.14 | GAPFILLING | -
rxn12215: 5-methyltetrahydropteroyltri-l-glutamate synthesis | L-Serine + H+ + NADH + Tetrahydropteroyltri-L-glutamate → H2O + NAD + Glycine + 5-Methyltetrahydropteroyltri-L-glutamate | cytosol | - | unknown gene | -
rxnADD01: Carbohydrate Transport System | D-Chondrosamine [extracellular space] + Phosphoenolpyruvate [cytosol] → Pyruvate [cytosol] + D-Galactosamine 6-phosphate [cytosol] | several | - | unknown gene | -
ILV2_2: 2-Acetolactate pyruvate-lyase (carboxylating) | H+ + 2 Pyruvate → CO2 + ALCTT | cytosol | 2.2.1.6, 4.1.3.18 | LGG_RS09135 | -
PDH: pyruvate:NAD+ 2-oxidoreductase (CoA-acetylating) | NAD + CoA + Pyruvate ⇌ CO2 + NADH + Acetyl-CoA | cytosol | 1.2.4.1, 1.8.1.4, 2.3.1.12, 1.2.1.51 | unknown gene and LGG_RS06330 and LGG_RS06335 and LGG_RS06340 | -
ACC1: Acetyl-CoA:carbon-dioxide ligase (ADP-forming) | ATP + H2CO3 + Acetyl-CoA ⇌ ADP + Phosphate + H+ + Malonyl-CoA | cytosol | 6.4.1.2 | LGG_RS09240 | -
ARACHDS: arachidonate synthesis | 22 H+ + 14 NADPH + Acetyl-CoA + 9 Malonyl-CoA → 8 H2O + 14 NADP + 10 CoA + 9 CO2 + Arachidonate | cytosol | - | GAPFILLING | -
TR_arachd | Arachidonate [cytosol] ⇌ Arachidonic acid [extracellular space] | several | - | - | -
HSAT: Acetyl CoA L homoserine O acetyltransferase | Acetyl-CoA + L-Homoserine ⇌ CoA + O-Acetyl-L-homoserine | cytosol | - | LGG_RS02685 | -
rxnADD08: Carbohydrate Transport System | 2 H+ [cytosol] + (R)-Amygdalin [extracellular space] + Phosphoenolpyruvate [cytosol] ⇌ Pyruvate [cytosol] + Amyddalin-6P [cytosol] | several | - | unknown gene | -
rxnADD09: Beta-glucosidase | H2O + Amyddalin-6P ⇌ 2 H+ + D-glucose-6-phosphate + (R)-Prunasin | cytosol | 3.2.1.21 | LGG_RS09745 | -
TR_g6p | D-glucose-6-phosphate [cytosol] ⇌ D-Glucose 6-phosphate [extracellular space] | several | - | - | -
DDPGALA: 2-dehydro-3-deoxy-6-phosphogalactonate aldolase | 2-Dehydro-3-deoxy-D-galactonate 6-phosphate ⇌ Pyruvate + Glyceraldehyde3-phosphate | cytosol | 4.1.2.21, 4.1.2.55 | GAPFILLING | -
TR_pyr | Pyruvate [cytosol] ⇌ Pyruvate [extracellular space] | several | - | - | -
rxnADD02: Carbohydrate Transport System | N-Acetyl-D-chondrosamine [extracellular space] + Phosphoenolpyruvate [cytosol] → Pyruvate [cytosol] + N-Acetyl-D-galactosamine 6-phosphate [cytosol] | several | - | unknown gene | -
rxnADD06: Carbohydrate Transport System | H2O [cytosol] + ATP [cytosol] + Brachiose [extracellular space] → ADP [cytosol] + Phosphate [cytosol] + H+ [cytosol] + Brachiose [cytosol] | several | - | unknown gene | -
rxnADD11: ABC Transport System | H2O [cytosol] + ATP [cytosol] + Melezitose [extracellular space] → ADP [cytosol] + Phosphate [cytosol] + H+ [cytosol] + Melezitose [cytosol] | several | - | unknown gene | -
rxnADD12: Oligo-1,6-glucosidaseÂ | H2O + Melezitose ⇌ D-Glucose + Turanose | cytosol | - | unknown gene and LGG_RS12890 | -
rxnADD13: Oligo-1,6-glucosidaseÂ | H2O + Turanose ⇌ D-Glucose + D-Fructose | cytosol | 3.2.1.10 | unknown gene and LGG_RS12890 | -
HEX8: ATP:D-fructose 1-phosphotransferase | ATP + D-Fructose → ADP + H+ + D-fructose-1-phosphate | cytosol | 2.7.1.3 | LGG_RS12660 and LGG_RS03035 | -
rxnADD24: Beta-galactosidase 3 | H2O + Lactitol ⇌ D-Fructose + Galactose + H2 | cytosol | - | LGG_RS02250 | -
rxnADD26: Beta-galactosidase 3 | H2O + Lactulose ⇌ D-Fructose + Galactose | cytosol | - | LGG_RS02250 | -
HEX7: ATP D fructose 6 phosphotransferase | ATP + D-Fructose → ADP + H+ + D-fructose-6-phosphate | cytosol | 2.7.1.1, 2.7.1.4 | LGG_RS01960 | -
XYLI2: D glucose aldose ketose isomerase | D-Glucose ⇌ D-Fructose | cytosol | 5.3.1.5 | LGG_RS01320 | -
rxnADD18: PDX | H2O + Polydextrose ⇌ D-Glucose | cytosol | - | unknown gene | -
IFGSD: isoflavone-7-O-glucoside beta-glucosidase | H2O + daidzin ⇌ D-Glucose + daidzein | cytosol | 3.2.1.- | LGG_RS03220 | -
TR_dzen | daidzein [cytosol] ⇌ dzen [extracellular space] | several | - | - | -
rxnADD14: Carbohydrate Transport System | H2O [cytosol] + ATP [cytosol] + Turanose [extracellular space] → ADP [cytosol] + Phosphate [cytosol] + H+ [cytosol] + Turanose [cytosol] | several | - | unknown gene | -
rxnADD15: Carbohydrate Transport System | H2O [cytosol] + ATP [cytosol] + Inulin [extracellular space] → ADP [cytosol] + Phosphate [cytosol] + H+ [cytosol] + Inulin [cytosol] | several | - | unknown gene | -
rxnADD17: Carbohydrate Transport System | H2O [cytosol] + ATP [cytosol] + Polydextrose [extracellular space] → ADP [cytosol] + Phosphate [cytosol] + H+ [cytosol] + Polydextrose [cytosol] | several | - | unknown gene | -
rxnADD23: Carbohydrate Transport System | H2O [cytosol] + ATP [cytosol] + Lactitol [extracellular space] → ADP [cytosol] + Phosphate [cytosol] + H+ [cytosol] + Lactitol [cytosol] | several | - | unknown gene | -
rxnADD25: Carbohydrate Transport System | H2O [cytosol] + ATP [cytosol] + Lactulose [extracellular space] → ADP [cytosol] + Phosphate [cytosol] + H+ [cytosol] + Lactulose [cytosol] | several | - | unknown gene | -
rxnADD27: Glucose 1-dehydrogenase | H+ + NADH + cpddiace → NAD + ACTN | cytosol | 1.1.1.47 | LGG_RS10510 | -
rxnADD28: Glucose 1-dehydrogenase | 2 H+ + 2 NADH + cpddiace ⇌ 2 NAD + (S,S)-2,3-Butanediol | cytosol | 1.1.1.47 | LGG_RS10510 | -
MALLAC: Unknown Reaction | H+ + L-Malate ⇌ CO2 + L-Lactate | cytosol | 1.1.1.47 | LGG_RS03415 | -
LACt: lactate transport | L-Lactate [cytosol] → L-Lactate [extracellular space] | several | - | - | -
rxnSINKcpd00439: Sink for mandelonitrile | Mandelonitrile → | cytosol | - | unknown gene | -
rxn10270: isohexadecanoyl-Phosphatidylglycerophosphate phosphohydrolase | H2O + Diisohexadecanoylphosphatidylglycerophosphate → Phosphate + H+ + Diisohexadecanoylphosphatidylglycerol | cytosol | 3.1.3.27 | LGG_RS03815 | -
PGPP161: phosphatidylglycerol phosphate phosphatase periplasm n C16 1 | H2O + Phosphatidylglycerophosphate dihexadec-9-enoyl → Phosphate + H+ + Phosphatidylglycerol dihexadec-9-enoyl | cytosol | 3.1.3.27 | LGG_RS03815 | -
XYLI1: D xylose aldose ketose isomerase | Xylose ⇌ D-Lyxulose | cytosol | 5.3.1.5 | LGG_RS01320 | -
NADH8: NADH dehydrogenase demethylmenaquinone 8 28 protons | 3.8 H+ [cytosol] + NADH [cytosol] + 2-Demethylmenaquinone 8 [cytosol] ⇌ NAD [cytosol] + 2.8 H+ [extracellular space] + 2-Demethylmenaquinol 8 [cytosol] | several | 1.6.5.3 | LGG_RS01045 | -
GALCTND: D Galactonate hydro lyase | D-Galactonate → H2O + 2-Dehydro-3-deoxy-D-galactonate | cytosol | 4.2.1.140, 4.2.1.6 | LGG_RS12735 | -
DDGALK: 2-dehydro-3-deoxygalactonokinase | ATP + 2-Dehydro-3-deoxy-D-galactonate → ADP + H+ + 2-Dehydro-3-deoxy-D-galactonate 6-phosphate | cytosol | 2.7.1.178, 2.7.1.58 | GAPFILLING | -
NADH6: NADH dehydrogenase ubiquinone 8 35 protons | 4.5 H+ [cytosol] + NADH [cytosol] + Ubiquinone-8 [cytosol] ⇌ NAD [cytosol] + 3.5 H+ [extracellular space] + Ubiquinol-8 [cytosol] | several | 1.6.5.3 | LGG_RS01045 | -
PGPP141: phosphatidylglycerol phosphate phosphatase periplasm n C14 1 | H2O + Phosphatidylglycerophosphate ditetradec-7-enoyl → Phosphate + H+ + Phosphatidylglycerol ditetradec-7-enoyl | cytosol | - | LGG_RS03815 | -
CSNt2: TRANS RXN 199ce | H+ [extracellular space] + Cytosine [extracellular space] ⇌ H+ [cytosol] + Cytosine [cytosol] | several | - | unknown gene and LGG_RS10060 | -
rxn10269: anteisopentadecanoyl-Phosphatidylglycerophosphate phosphohydrolase | H2O + Dianteisopentadecanoylphosphatidylglycerophosphate → Phosphate + H+ + Dianteisopentadecanoylphosphatidylglycerol | cytosol | 3.1.3.27 | LGG_RS03815 | -